One subsystem of Renz2020 - GEM of Human alveolar macrophage with SARS-CoV-2 (MSBIDynamics/HMPV-Host-VBOF), a genome-scale metabolic model of an organism or community that the file does not name: 6 reactions.
The model file names no subsystems; reactions are grouped by the subsystem or pathway that their identifiers have in BiGG, VMH, KEGG or MetaCyc, so a group may be only a fragment of its pathway.

1. Catalase, EC 1.11.1.21, 1.11.1.6
   2 Hydrogen peroxide => 2 H2O + O2  (mitochondrion)

2. Superoxide dismutase, EC 1.15.1.1
   2 H+ + 2 Superoxide anion => Hydrogen peroxide + O2  (cytoplasm)

3. Superoxide dismutase, extracellular, EC 1.15.1.1
   2 H+ + 2 Superoxide anion => Hydrogen peroxide + O2  (extracellular)

4. Superoxide dismutase, EC 1.15.1.1
   2 H+ + 2 Superoxide anion => Hydrogen peroxide + O2  (mitochondrion)

5. Superoxide dismutase, nuclear, EC 1.15.1.1
   2 H+ + 2 Superoxide anion => Hydrogen peroxide + O2  (nucleus)

6. Superoxide dismutase, peroxisome, EC 1.15.1.1
   2 H+ + 2 Superoxide anion => Hydrogen peroxide + O2  (peroxisome)

Subsystem: ROS Detoxification